Homologous recombination - Sphingobium sp. RSMS
KEGG pathway sprs03440
Organism: Sphingobium sp. RSMS (Prokaryotes > Bacteria > Alphaproteobacteria > Sphingobium)
Genes are placed on KEGG's reference pathway by orthology. The organism may not use every step.
Only part of this genome's gene assignments is listed here.
Class: Genetic Information Processing > Replication and repair

Homologous recombination (HR) is essential for the accurate repair of DNA double-strand breaks (DSBs), potentially lethal lesions. HR takes place in the late S-G2 phase of the cell cycle and involves the generation of a single-stranded region of DNA, followed by strand invasion, formation of a Holliday junction, DNA synthesis using the intact strand as a template, branch migration and resolution. It is investigated that RecA/Rad51 family proteins play a central role. The breast cancer susceptibility protein Brca2 and the RecQ helicase BLM (Bloom syndrome mutated) are tumor suppressors that maintain genome integrity, at least in part, through HR.

Genes
pnp (EGM87_02480): polyribonucleotide nucleotidyltransferase [K00962; EC 2.7.7.8]
ruvC (EGM87_13040): crossover junction endodeoxyribonuclease RuvC [K01159; EC 3.1.21.10]
dnaG (EGM87_03725): DNA primase [K02316; EC 2.7.7.101]
polA (EGM87_12410): DNA polymerase I [K02335; EC 2.7.7.7]
dnaE (EGM87_06260): DNA polymerase III subunit alpha [K02337; EC 2.7.7.7]
dnaN (EGM87_12470): DNA polymerase III subunit beta [K02338; EC 2.7.7.7]
EGM87_04245: DNA polymerase III subunit gamma/tau [K02343; EC 2.7.7.7]
ruvB (EGM87_13540): holliday junction DNA helicase RuvB [K03551; EC 5.6.2.4]
recA (EGM87_12760): recombination protein RecA [K03553]
recO (EGM87_03290): DNA repair protein RecO (recombination protein O) [K03584]
recF (EGM87_12545): DNA replication and repair protein RecF [K03629]
recN (EGM87_02495): DNA repair protein RecN (Recombination protein N) [K03631]
recQ (EGM87_15665): ATP-dependent DNA helicase RecQ [K03654; EC 5.6.2.4]
recG (EGM87_03665): ATP-dependent DNA helicase RecG [K03655; EC 5.6.2.4]
EGM87_01215: primosomal protein N' [K04066; EC 5.6.2.4]
recJ (EGM87_12745): single-stranded-DNA-specific exonuclease [K07462; EC 3.1.-.-]
addA (EGM87_05765): ATP-dependent helicase/nuclease subunit A [K16898; EC 5.6.2.4, 3.1.-.-]
addB (EGM87_05760): ATP-dependent helicase/nuclease subunit B [K16899; EC 5.6.2.4, 3.1.-.-]
